A KEGG organism pathway
Organism: Massilia sp. NR 4-1 (Prokaryotes > Bacteria > Betaproteobacteria > Massilia)
Derived from the reference map by orthology, which does not show that the pathway is active here.

[Reaction sequence 1]
Step 1: Phosphatidate => CDP-diacylglycerol. CTP + Phosphatidate <=> Diphosphate + CDP-diacylglycerol (R01799, EC 2.7.7.41). Catalysed by phosphatidate cytidylyltransferase: ACZ75_03555.
Step 2: CDP-diacylglycerol => Phosphatidylserine. CDP-diacylglycerol + L-Serine <=> CMP + Phosphatidylserine (R01800, EC 2.7.8.8). Catalysed by CDP-diacylglycerol---serine O-phosphatidyltransferase: ACZ75_20820, ACZ75_00455.
Step 3: Phosphatidylserine => Phosphatidylethanolamine. Phosphatidylserine <=> Phosphatidylethanolamine + CO2 (R02055, EC 4.1.1.65). Catalysed by phosphatidylserine decarboxylase: ACZ75_08160.

[Further reactions]
* 1,2-Diacyl-sn-glycerol => Phosphatidate. ATP + 1,2-Diacyl-sn-glycerol <=> ADP + Phosphatidate (R02240, EC 2.7.1.107). Catalysed by diacylglycerol kinase (ATP): ACZ75_24800.
* Phosphatidylcholine => Choline phosphate + 1,2-Diacyl-sn-glycerol. Phosphatidylcholine + H2O <=> 1,2-Diacyl-sn-glycerol + Choline phosphate (R01312, EC 3.1.4.3). Catalysed by phospholipase C: ACZ75_02075.
* sn-Glycero-3-phosphocholine => sn-Glycerol 3-phosphate + Choline. sn-Glycero-3-phosphocholine + H2O <=> Choline + sn-Glycerol 3-phosphate (R01030, EC 3.1.4.46). Catalysed by glycerophosphoryl diester phosphodiesterase: ACZ75_25690, ugpQ (ACZ75_12575), ACZ75_11045.
* sn-Glycerol 3-phosphate <=> Glycerone phosphate. sn-Glycerol 3-phosphate + NAD+ <=> Glycerone phosphate + NADH + H+ (R00842, EC 1.1.1.94). Catalysed by glycerol-3-phosphate dehydrogenase (NAD(P)+): ACZ75_17595.
* 1-Acyl-sn-glycerol 3-phosphate => Phosphatidate. Phosphatidate + CoA <=> 1-Acyl-sn-glycerol 3-phosphate + Acyl-CoA (R02241, EC 2.3.1.51). Catalysed by 1-acyl-sn-glycerol-3-phosphate acyltransferase: ACZ75_23130, ACZ75_23195.
* sn-Glycerol 3-phosphate <=> Glycerone phosphate. sn-Glycerol 3-phosphate + NADP+ <=> Glycerone phosphate + NADPH + H+ (R00844, EC 1.1.1.94). Catalysed by glycerol-3-phosphate dehydrogenase (NAD(P)+): ACZ75_17595.
* sn-Glycerol 3-phosphate <=> Glycerone phosphate. sn-Glycerol 3-phosphate + FAD <=> Glycerone phosphate + FADH2 (R00848, EC 1.1.5.3). Catalysed by glycerol-3-phosphate dehydrogenase: ACZ75_07325, ACZ75_01090.
* sn-Glycerol 3-phosphate => 1-Acyl-sn-glycerol 3-phosphate. Acyl phosphate + sn-Glycerol 3-phosphate <=> 1-Acyl-sn-glycerol 3-phosphate + Orthophosphate (R12241, EC 2.3.1.275). Catalysed by acyl phosphate:glycerol-3-phosphate acyltransferase: ACZ75_23450.
* Phosphatidylethanolamine => Ethanolamine phosphate + 1,2-Diacyl-sn-glycerol. Phosphatidylethanolamine + H2O <=> 1,2-Diacyl-sn-glycerol + Ethanolamine phosphate (R02052, EC 3.1.4.3). Catalysed by phospholipase C: ACZ75_02075.
* sn-Glycero-3-phosphoethanolamine => Ethanolamine + sn-Glycerol 3-phosphate. sn-Glycero-3-phosphoethanolamine + H2O <=> Ethanolamine + sn-Glycerol 3-phosphate (R01470, EC 3.1.4.46). Catalysed by glycerophosphoryl diester phosphodiesterase: ACZ75_25690, ugpQ, ACZ75_11045.
* CDP-diacylglycerol => Phosphatidylglycerophosphate. CDP-diacylglycerol + sn-Glycerol 3-phosphate <=> CMP + Phosphatidylglycerophosphate (R01801, EC 2.7.8.5). Catalysed by CDP-diacylglycerol---glycerol-3-phosphate 3-phosphatidyltransferase: ACZ75_01765.
* Phosphatidylglycerol => 1,2-Diacyl-sn-glycerol + 1,2-Diacyl-sn-glycerol. Phosphatidylglycerol + H2O <=> 1,2-Diacyl-sn-glycerol + sn-Glycerol 3-phosphate (R02027, EC 3.1.4.3). Catalysed by phospholipase C: ACZ75_02075.
* Phosphatidylglycerol => Cardiolipin. 2 Phosphatidylglycerol <=> Cardiolipin + Glycerol (R07390, EC 2.7.8.-). Catalysed by cardiolipin synthase A/B: ACZ75_16130, ACZ75_10285.

[Other genes on the map]
* ACZ75_15030: alpha/beta hydrolase [K01048; EC 3.1.1.5]

This pathway is Glycerophospholipid metabolism - Massilia sp. NR 4-1.
KEGG pathway mnr00564
Class: Metabolism > Lipid metabolism

[Modules complete in this genome]
* Phosphatidylethanolamine (PE) biosynthesis, PA => PS => PE (M00093)
